Peptidoglycan biosynthesis in Helicobacter pylori (strain B38)
Subsystem of Path2Models BMID000000140862, a genome-scale metabolic model of Helicobacter pylori (strain B38). It holds 13 reactions and 18 genes.
The model assigns no subsystems; reactions are grouped by the KEGG pathway of their KEGG reaction, so a group may be only a fragment of its pathway. Arrows are two-way because the pipeline did not curate directions.

- H(+) + UDP-N-acetylmuramoyl-L-alanyl-D-glutamyl-6-carboxy-L-lysyl-D-alanyl-D-alanine + ADP + phosphate <=> UDP-N-acetylmuramoyl-L-alanyl-D-gamma-glutamyl-meso-2,6-diaminoheptanedioate(4-) + ATP + D-alanyl-D-alanine in the intracellular. UDP-N-acetylmuramoyl-L-alanyl-D-glutamyl-meso-2,6-diaminoheptanedioate:D-alanyl-D-alanine ligase(ADP-forming) (EC 6.3.2.10, 6.3.2.15), encoded by HELPY_0627 or MetaCyc_GJAG_617_MONOMER.
- H(+) + D-alanyl-D-alanine + ADP + phosphate <=> 2 D-alanine zwitterion + ATP in the intracellular. D-alanine:D-alanine ligase (ADP-forming) (EC 6.3.2.4), encoded by HELPY_0629 or MetaCyc_GJAG_619_MONOMER.
- H(+) + ADP + UDP-N-acetyl-alpha-D-muramoyl-L-alanyl-gamma-D-glutamyl-L-lysyl-D-alanyl-D-alanine + phosphate <=> ATP + D-alanyl-D-alanine + UDP-N-acetylmuramoyl-L-alanyl-D-gamma-glutamyl-L-lysine(3-) in the intracellular. UDP-N-acetylmuramoyl-L-alanyl-D-glutamyl-L-lysine:alanyl-D-alanine ligase (ADP-forming) (EC 6.3.2.10), encoded by HELPY_0627.
- H(+) + UDP-N-acetylmuramoyl-L-alanyl-D-gamma-glutamyl-meso-2,6-diaminoheptanedioate(4-) + ADP + phosphate <=> ATP + meso-2,6-diaminopimelic acid dizwitterion + UDP-N-acetylmuramoyl-L-alanyl-D-glutamate(4-) in the intracellular. UDP-N-acetylmuramoyl-L-alanyl-D-glutamate:(L)-meso-2,6-diaminoheptanedioate gamma-ligase (ADP-forming) (EC 6.3.2.13), encoded by HELPY_1467 or MetaCyc_GJAG_1448_MONOMER.
- H(+) + ADP + phosphate + UDP-N-acetylmuramoyl-L-alanyl-D-glutamate(4-) <=> UDP-N-acetylmuramoyl-L-alaninate(3-) + ATP + D-glutamate in the intracellular. UDP-N-acetylmuramoyl-L-alanine:D-glutamate ligase(ADP-forming) (EC 6.3.2.9), encoded by HELPY_0859 or MetaCyc_GJAG_843_MONOMER.
- H(+) + UDP-N-acetylmuramoyl-L-alaninate(3-) + ADP + phosphate <=> ATP + L-alanine zwitterion + UDP-N-acetyl-alpha-D-muramate in the intracellular. UDP-N-acetylmuramate:L-alanine ligase (ADP-forming) (EC 6.3.2.8), encoded by HELPY_0748 or MetaCyc_GJAG_735_MONOMER.
- H(+) + NADH(2-) + UDP-N-acetyl-3-O-(1-carboxylatovinyl)-alpha-D-glucosamine <=> UDP-N-acetyl-alpha-D-muramate + NAD(+) in the intracellular. UDP-N-acetylmuramate:NADP+ oxidoreductase (EC 1.1.1.158), encoded by HELPY_1387.
- H(+) + UDP-N-acetyl-3-O-(1-carboxylatovinyl)-alpha-D-glucosamine + NADPH <=> NADP(+) + UDP-N-acetyl-alpha-D-muramate in the intracellular. UDP-N-acetylmuramate:NADP+ oxidoreductase (EC 1.1.1.158), encoded by HELPY_1387 or MetaCyc_GJAG_1369_MONOMER.
- H(+) + undecaprenyldiphosphonato-N-acetyl-(N-acetylglucosaminyl)muramoyl-L-alanyl-gamma-D-glutamyl-L-lysyl-D-alanyl-D-alanine + UDP <=> undecaprenyldiphosphonato-N-acetylmuramoyl-L-alanyl-D-gamma-glutamyl-L-lysyl-D-alanyl-D-alanine + UDP-N-acetyl-alpha-D-glucosamine(2-) in the intracellular. UDP-N-acetyl-D-glucosamine:N-acetyl-alpha-D-muramyl(oyl-L-Ala-gamma-D-Glu-L-Lys-D-Ala-D-Ala)-diphosphoundecaprenol 4-beta-N-acetylglucosaminlytransferase (EC 2.4.1.227), encoded by HELPY_1129 or MetaCyc_GJAG_1110_MONOMER.
- undecaprenyldiphosphonato-N-acetylmuramoyl-L-alanyl-D-gamma-glutamyl-L-lysyl-D-alanyl-D-alanine + UMP(2-) <=> UDP-N-acetyl-alpha-D-muramoyl-L-alanyl-gamma-D-glutamyl-L-lysyl-D-alanyl-D-alanine + ditrans,octacis-undecaprenyl phosphate in the intracellular. UDPMurAc(oyl-L-Ala-D-gamma-Glu-L-Lys-D-Ala-D-Ala):undecaprenyl-phosphate phospho-N-acetylmuramoyl-pentapeptide-transferase (EC 2.7.8.13), encoded by HELPY_0860.
- UDP-N-acetylmuramoyl-L-alanyl-D-glutamyl-6-carboxy-L-lysyl-D-alanyl-D-alanine + ditrans,octacis-undecaprenyl phosphate <=> N-acetylmuramoyl-L-alanyl-D-glutamyl-meso-2,6-diaminopimelyl-D-alanyl-D-alanine-diphosphoundecaprenol + UMP(2-) in the intracellular. UDP-N-acetylmuramoyl-L-alanyl-gamma-D-glutamyl-meso-2,6-diaminopimeloyl-D-alanyl-D-alanine:undecaprenyl-phosphate phospho-N-acetylmuramoyl-pentapeptide-transferase (EC 2.7.8.13), encoded by HELPY_0860 or MetaCyc_GJAG_844_MONOMER.
- H(+) + N-acetylmuramoyl-L-alanyl-D-glutamyl-meso-2,6-diaminopimelyl-D-alanyl-D-alanine-diphosphoundecaprenyl-N-acetylglucosamine + UDP <=> N-acetylmuramoyl-L-alanyl-D-glutamyl-meso-2,6-diaminopimelyl-D-alanyl-D-alanine-diphosphoundecaprenol + UDP-N-acetyl-alpha-D-glucosamine(2-) in the intracellular. UDP-N-acetyl-D-glucosamine:undecaprenyl-diphospho-N-acetylmuramoyl-L-alanyl-gamma-D-glutamyl-meso-2,6-diaminopimeloyl-D-alanyl-D-alanine 4-beta-N-acetylglucosaminlytransferase (EC 2.4.1.227), encoded by HELPY_1129 or MetaCyc_GJAG_1110_MONOMER.
- UDP-N-acetyl-alpha-D-glucosamine(2-) + phosphoenolpyruvate <=> UDP-N-acetyl-3-O-(1-carboxylatovinyl)-alpha-D-glucosamine + phosphate in the intracellular. Phosphoenolpyruvate:UDP-N-acetyl-D-glucosamine 1-carboxyvinyl-transferase (EC 2.5.1.7), encoded by HELPY_0723 or MetaCyc_GJAG_710_MONOMER.